CoA synthesis in Streptococcus agalactiae MRI Z1 200
Subsystem of AGORA2 Streptococcus agalactiae MRI Z1 200, a genome-scale metabolic model of Streptococcus agalactiae MRI Z1 200, version 2.01. It holds 10 reactions and 11 genes.

reaction | equation | compartment | EC | gene rule | PMID
2DHPL: 2 dehydropantoate formaldehyde lyase 3 methyl 2 oxobutanoate forming | 2-Dehydropantoate ⇌ 3-methyl-2-oxobutanoate + formaldehyde | cytosol | - | SAG0113_RS0102250 | -
ACPS1: acyl-carrier protein synthase | apoprotein + CoA → acyl carrier protein + H+ + adenosine 3,5-bismonophosphate(4-) | cytosol | 2.7.8.7 | SAG0113_RS0108845 or (WP_000448257.1 or SAG0113_RS0108920) | -
DPR: 2-dehydropantoate 2-reductase | 2-Dehydropantoate + H+ + NADPH → NADP+ + (R)-Pantoate | cytosol | 1.1.1.169 | 1154837.3.1143.peg | -
PNTK: Pantothenate Kinase | ATP + (R)-Pantothenate → D-4-Phosphopantothenate + ADP + H+ | cytosol | 2.7.1.33 | 1154837.3.789_7.peg | -
PPNCL3: Phosphopantothenate-Cysteine Ligase | D-4-Phosphopantothenate + ATP + L-cysteine → N-((R)-4-Phosphopantothenoyl)-L-cysteine + AMP + H+ + Diphosphate | cytosol | 6.3.2.-, 6.3.2.5 | SAG0113_RS0104690 | -
PPCDC: Phosphopantothenoylcysteine Decarboxylase | N-((R)-4-Phosphopantothenoyl)-L-cysteine + H+ → CO2 + Pantetheine 4-phosphate | cytosol | 4.1.1.36 | 1154837.3.926.peg | -
PTPAT: Phosphopantetheine Adenylyltransferase (Ec 2.7.7.3) | ATP + H+ + Pantetheine 4-phosphate → Dephospho-CoA + Diphosphate | cytosol | - | 1154837.3.1039_15.peg | -
DPCOAK: Dephospho Coenzyme A Kinase | ATP + Dephospho-CoA → ADP + CoA + H+ | cytosol | 2.7.1.24 | 1154837.3.1924_12.peg | -
r0578: ATP:Pantothenate 4-Phosphotransferase | ATP + pantetheine ⇌ ADP + H+ + Pantetheine 4-phosphate | cytosol | 2.7.1.33 | 1154837.3.789_7.peg | -
r0671: (R)-4-Phosphopantothenate:L-Cysteine Ligase Ec:6.3.2.5 | D-4-Phosphopantothenate + CTP + L-cysteine → N-((R)-4-Phosphopantothenoyl)-L-cysteine + CMP + H+ + Diphosphate | cytosol | 6.3.2.5 | 1154837.3.925.peg | -

Genes: SAG0113_RS0102250, SAG0113_RS0108845, WP_000448257.1, SAG0113_RS0108920, 1154837.3.1924_12.peg, 1154837.3.1143.peg, 1154837.3.789_7.peg, 1154837.3.926.peg, SAG0113_RS0104690, 1154837.3.1039_15.peg, 1154837.3.925.peg